Membrane Metabolism in Prevotella oulorum JCM 14966
Subsystem of EMBL GEMs Prevotella oulorum JCM 14966, a genome-scale metabolic model of Prevotella oulorum JCM 14966. It holds 9 reactions.
The model file names no subsystems; reactions are grouped by the subsystem or pathway that their identifiers have in BiGG, VMH, KEGG or MetaCyc, so a group may be only a fragment of its pathway.

1. FASm220
   3 H+ + (S)-Methylmalonyl-CoA + 2 NADPH + Arachidic acid -> CO2 + CoA + H2O + 2 NADP+ + Methyl behenic acid  (cytosol)

2. FASm240
   3 H+ + (S)-Methylmalonyl-CoA + 2 NADPH + Methyl behenic acid -> CO2 + CoA + H2O + 2 NADP+ + Dimethyl lignoceric acid  (cytosol)

3. FASm260
   3 H+ + (S)-Methylmalonyl-CoA + 2 NADPH + Dimethyl lignoceric acid -> CO2 + CoA + H2O + 2 NADP+ + Tri-methyl hexacosanoate  (cytosol)

4. FASm280
   3 H+ + (S)-Methylmalonyl-CoA + 2 NADPH + Tri-methyl hexacosanoate -> CO2 + CoA + H2O + 2 NADP+ + Tetra-methyl octacosanoate  (cytosol)

5. PDIMAS
   2 H+ + 2 Tetra-methyl octacosanoate + Phthiocerol A -> 2 H2O + Phthiocerol dimycocerosate A (Mtb)  (cytosol)

6. PREPTHS
   14 H+ + 2 Malonyl-CoA + 2 (S)-Methylmalonyl-CoA + 10 NADPH + Eicosanoyl-ACP (n-C20:0) -> 2 CO2 + 4 CoA + 5 H2O + 10 NADP+ + Phthiocerol precursor bound ACP  (cytosol)

7. PREPHACPH
   H2O + Phthiocerol precursor bound ACP -> Acyl carrier protein + H+ + Phthiocerol precursor  (cytosol)

8. PHTHDLS
   H+ + Phthiocerol precursor -> CO2 + Phthiodolone  (cytosol)

9. PHTHS
   S-Adenosyl-L-methionine + NADPH + Phthiodolone -> S-Adenosyl-L-homocysteine + NADP+ + Phthiocerol A  (cytosol)